De Novo Triacylglycerol Biosynthesis TG(20:0/8:0/18:0) (SMP0026266, PW027141)

Organism: Homo sapiens
Category: Metabolite Pathway / Metabolic

Description
A triglyceride (TG, triacylglycerol, TAG, or triacylglyceride) is an ester derived from glycerol and three fatty acids. Triglycerides are the main constituents of body fat in humans and other animals, as well as vegetable fat. They are also present in the blood to enable the bidirectional transference of adipose fat and blood glucose from the liver, and are a major component of human skin oils. (Wikipedia) De novo biosynthesis of triglycerides is also known as the phosphatidic acid pathway, and it is mainly associated with the liver and adipose tissue. All membrane-localized enzymes are coloured dark green in the image. First, dihydroxyacetone phosphate (or glycerone phosphate) from glycolysis is used by the cytosolic enzyme glycerol-3-phosphate dehydrogenase [NAD(+)] to synthesize sn-glycerol 3-phosphate. Second, the mitochondrial outer membrane enzyme glycerol-3-phosphate acyltransferase esterifies an acyl-group to the sn-1 position of sn-glycerol 3-phosphate to form 1-acyl-sn-glycerol 3-phosphate (lysophosphatidic acid or LPA). The next three steps are localized to the endoplasmic reticulum membrane. The enzyme 1-acyl-sn-glycerol-3-phosphate acyltransferase converts LPA into phosphatidic acid (1,2-diacyl-sn-glycerol 3-phosphate) by esterifying an acyl-group to the sn-2 position of the glycerol backbone. Next, magnesium-dependent phosphatidate phosphatase catalyzes the conversion of phosphatidic acid into diacylglycerol. Last, the enzyme diacylglycerol O-acyltransferase synthesizes triacylglycerol from diacylglycerol and a fatty acyl-CoA.

Reactions
1. NADH + Dihydroxyacetone phosphate + Hydrogen Ion => NAD + Glycerol 3-phosphate; enzyme: Glycerol-3-phosphate dehydrogenase [NAD(+)], cytoplasmic (GPD1)
2. Eicosanoyl-CoA + Glycerol 3-phosphate => Coenzyme A + LPA(20:0/0:0); enzyme: Glycerol-3-phosphate acyltransferase 1, mitochondrial (GPAM)
3. LPA(20:0/0:0) + Octanoyl-CoA => Coenzyme A + PA(20:0/8:0); enzyme: 1-acyl-sn-glycerol-3-phosphate acyltransferase alpha (AGPAT1)
4. Water + PA(20:0/8:0) => DG(20:0/8:0/0:0) + Phosphate; enzyme: Phosphatidate phosphatase LPIN1 (LPIN1)
5. Stearoyl-CoA + DG(20:0/8:0/0:0) => Coenzyme A + TG(20:0/8:0/18:0); enzyme: Diacylglycerol O-acyltransferase 1 (DGAT1)

Linked pathways
Glycolysis via Dihydroxyacetone phosphate

Proteins
Glycerol-3-phosphate acyltransferase 1, mitochondrial (GPAM, Q9HCL2); Glycerol-3-phosphate dehydrogenase [NAD(+)], cytoplasmic (GPD1, P21695); 1-acyl-sn-glycerol-3-phosphate acyltransferase alpha (AGPAT1, Q99943); Diacylglycerol O-acyltransferase 1 (DGAT1, O75907); Phosphatidate phosphatase LPIN1 (LPIN1, Q14693)

Metabolites
Coenzyme A; DG(20:0/8:0/0:0); Dihydroxyacetone phosphate; Eicosanoyl-CoA; Glycerol 3-phosphate; Hydrogen Ion; LPA(20:0/0:0); NAD; NADH; Octanoyl-CoA; PA(20:0/8:0); Phosphate; Stearoyl-CoA; TG(20:0/8:0/18:0); Water

References
PMID 18238778, PMID 21873652, PMID 16214399, PMID 8944226, PMID 24549054, PMID 7772607, PMID 14702039, PMID 17974005